One subsystem of filtered-Reactions.tbl (DriesClose/Validation-PaRMMoSaHN), a genome-scale metabolic model of an organism or community that the file does not name: 7 reactions and 10 genes.

1. L-Aspartate-4-semialdehyde:NADP+ oxidoreductase (phosphorylating), EC 1.2.1.11
   Phosphate + NADP + L-Aspartate4-semialdehyde ⇌ H+ + NADPH + 4-Phospho-L-aspartate  (cytosol)
   Genes: EGBHEG_00225 or EGBHEG_25425

2. L-Aspartate-4-semialdehyde hydro-lyase (adding pyruvate and cyclizing), EC 4.3.3.7, 4.2.1.52
   Pyruvate + L-Aspartate4-semialdehyde → H2O + H+ + (2S,4S)-4-Hydroxy-2,3,4,5-tetrahydrodipicolinate  (cytosol)
   Genes: EGBHEG_00220 or EGBHEG_06380 or EGBHEG_07210

3. 2,3,4,5-Tetrahydrodipicolinate:NAD+ oxidoreductase, EC 1.17.1.8, 1.3.1.26
   H+ + NADH + (2S,4S)-4-Hydroxy-2,3,4,5-tetrahydrodipicolinate → H2O + NAD + tetrahydrodipicolinate  (cytosol)
   Genes: EGBHEG_00215

4. 2,3,4,5-Tetrahydrodipicolinate:NADP+ oxidoreductase, EC 1.17.1.8, 1.3.1.26
   H+ + NADPH + (2S,4S)-4-Hydroxy-2,3,4,5-tetrahydrodipicolinate → H2O + NADP + tetrahydrodipicolinate  (cytosol)
   Genes: EGBHEG_00215

5. LL-2,6-Diaminoheptanedioate 2-epimerase, EC 5.1.1.7
   LL-2,6-Diaminopimelate ⇌ meso-2,6-Diaminopimelate  (cytosol)
   Genes: EGBHEG_21925 or EGBHEG_23000

6. meso-2,6-diaminoheptanedioate carboxy-lyase (L-lysine-forming), EC 4.1.1.20
   H+ + meso-2,6-Diaminopimelate → CO2 + L-Lysine  (cytosol)
   Genes: EGBHEG_07155

7. N-Succinyl-L-2,6-diaminoheptanedioate:2-oxoglutarate amino-transferase, EC 2.6.1.17
   2-Oxoglutarate + N-Succinyl-L-2,6-diaminopimelate ⇌ L-Glutamate + N-Succinyl-L-2-amino-6-oxopimelate  (cytosol)
   Genes: EGBHEG_08760

Genes: EGBHEG_07155, EGBHEG_00225, EGBHEG_25425, EGBHEG_00220, EGBHEG_06380, EGBHEG_07210, EGBHEG_21925, EGBHEG_23000, EGBHEG_00215, EGBHEG_08760

Subsystem: L-lysine biosynthesis I